Peptidoglycan biosynthesis - Brucella suis bv. 2 Bs143CITA
KEGG pathway bsui00550
Organism: Brucella suis bv. 2 Bs143CITA (Prokaryotes > Bacteria > Alphaproteobacteria > Brucella)
The steps and any description are KEGG's general ones. This genome's genes are matched to them by orthology.
Class: Metabolism > Glycan biosynthesis and metabolism

Peptidoglycan is a macromolecule made of long aminosugar strands cross-linked by short peptides. It forms the cell wall in bacteria surrounding the cytoplasmic membrane. The glycan strands are typically comprised of repeating N-acetylglucosamine (GlcNAc) and N-acetylmuramic acid (MurNAc) disaccharides. Each MurNAc is linked to a peptide of three to five amino acid residues. Disaccharide subunits are first assembled on the cytoplasmic side of the bacterial membrane on a polyisoprenoid anchor (lipid I and II). Polymerization of disaccharide subunits by transglycosylases and cross-linking of glycan strands by transpeptidases occur on the other side of the membrane. Bacterial cell wall biosynthesis inhibitors form a major class of antibiotics.

Reactions
* UDP-N-acetyl-alpha-D-glucosamine => UDP-N-acetyl-3-(1-carboxyvinyl)-D-glucosamine. Phosphoenolpyruvate + UDP-N-acetyl-alpha-D-glucosamine <=> UDP-N-acetyl-3-(1-carboxyvinyl)-D-glucosamine + Orthophosphate (R00660, EC 2.5.1.7). Catalysed by UDP-N-acetylglucosamine 1-carboxyvinyltransferase: murA (BSSP1_I0275).
* UDP-N-acetyl-3-(1-carboxyvinyl)-D-glucosamine => UDP-N-acetylmuramate. UDP-N-acetylmuramate + NAD+ <=> UDP-N-acetyl-3-(1-carboxyvinyl)-D-glucosamine + NADH + H+ (R03191, EC 1.3.1.98). Catalysed by UDP-N-acetylmuramate dehydrogenase: murB (BSSP1_I1447).
* UDP-N-acetylmuramate => UDP-N-acetylmuramoyl-L-alanine. ATP + UDP-N-acetylmuramate + L-Alanine <=> ADP + Orthophosphate + UDP-N-acetylmuramoyl-L-alanine (R03193, EC 6.3.2.8). Catalysed by UDP-N-acetylmuramate--alanine ligase: BSSP1_I1448.
* UDP-N-acetylmuramoyl-L-alanine => UDP-N-acetylmuramoyl-L-alanyl-D-glutamate. ATP + UDP-N-acetylmuramoyl-L-alanine + D-Glutamate <=> ADP + Orthophosphate + UDP-N-acetylmuramoyl-L-alanyl-D-glutamate (R02783, EC 6.3.2.9). Catalysed by UDP-N-acetylmuramoylalanine--D-glutamate ligase: murD (BSSP1_I1451).
* UDP-N-acetylmuramoyl-L-alanyl-gamma-D-glutamyl-L-lysine + D-Alanyl-D-alanine => UDPMurNAc(oyl-L-Ala-D-gamma-Glu-L-Lys-D-Ala-D-Ala). ATP + UDP-N-acetylmuramoyl-L-alanyl-gamma-D-glutamyl-L-lysine + D-Alanyl-D-alanine <=> ADP + Orthophosphate + UDPMurNAc(oyl-L-Ala-D-gamma-Glu-L-Lys-D-Ala-D-Ala) (R04573, EC 6.3.2.10). Catalysed by UDP-N-acetylmuramoyl-tripeptide--D-alanyl-D-alanine ligase: BSSP1_I1453.
* UDPMurNAc(oyl-L-Ala-D-gamma-Glu-L-Lys-D-Ala-D-Ala) + di-trans,poly-cis-Undecaprenyl phosphate => MurAc(oyl-L-Ala-D-gamma-Glu-L-Lys-D-Ala-D-Ala)-diphospho-undecaprenol. UDPMurNAc(oyl-L-Ala-D-gamma-Glu-L-Lys-D-Ala-D-Ala) + di-trans,poly-cis-Undecaprenyl phosphate <=> UMP + MurAc(oyl-L-Ala-D-gamma-Glu-L-Lys-D-Ala-D-Ala)-diphospho-undecaprenol (R05629, EC 2.7.8.13). Catalysed by phospho-N-acetylmuramoyl-pentapeptide-transferase: BSSP1_I1452.
* MurAc(oyl-L-Ala-D-gamma-Glu-L-Lys-D-Ala-D-Ala)-diphospho-undecaprenol => Undecaprenyl-diphospho-N-acetylmuramoyl-(N-acetylglucosamine)-L-alanyl-gamma-D-glutamyl-L-lysyl-D-alanyl-D-alanine. MurAc(oyl-L-Ala-D-gamma-Glu-L-Lys-D-Ala-D-Ala)-diphospho-undecaprenol + UDP-N-acetyl-alpha-D-glucosamine <=> Undecaprenyl-diphospho-N-acetylmuramoyl-(N-acetylglucosamine)-L-alanyl-gamma-D-glutamyl-L-lysyl-D-alanyl-D-alanine + UDP (R05662, EC 2.4.1.227). Catalysed by UDP-N-acetylglucosamine--N-acetylmuramyl-(pentapeptide) pyrophosphoryl-undecaprenol N-acetylglucosamine transferase: murG (BSSP1_I1449).
* UDP-N-acetylmuramoyl-L-alanyl-D-glutamate => UDP-N-acetylmuramoyl-L-alanyl-gamma-D-glutamyl-meso-2,6-diaminopimelate. ATP + UDP-N-acetylmuramoyl-L-alanyl-D-glutamate + meso-2,6-Diaminoheptanedioate <=> ADP + Orthophosphate + UDP-N-acetylmuramoyl-L-alanyl-gamma-D-glutamyl-meso-2,6-diaminopimelate (R02788, EC 6.3.2.13). Catalysed by UDP-N-acetylmuramoyl-L-alanyl-D-glutamate--2,6-diaminopimelate ligase: murE (BSSP1_I1454).
* UDP-N-acetylmuramoyl-L-alanyl-gamma-D-glutamyl-meso-2,6-diaminopimelate + D-Alanyl-D-alanine => UDP-N-acetylmuramoyl-L-alanyl-D-glutamyl-6-carboxy-L-lysyl-D-alanyl-D-alanine. ATP + UDP-N-acetylmuramoyl-L-alanyl-gamma-D-glutamyl-meso-2,6-diaminopimelate + D-Alanyl-D-alanine <=> ADP + Orthophosphate + UDP-N-acetylmuramoyl-L-alanyl-D-glutamyl-6-carboxy-L-lysyl-D-alanyl-D-alanine (R04617, EC 6.3.2.10). Catalysed by UDP-N-acetylmuramoyl-tripeptide--D-alanyl-D-alanine ligase: BSSP1_I1453.
* UDP-N-acetylmuramoyl-L-alanyl-D-glutamyl-6-carboxy-L-lysyl-D-alanyl-D-alanine + di-trans,poly-cis-Undecaprenyl phosphate => Undecaprenyl-diphospho-N-acetylmuramoyl-L-alanyl-D-glutamyl-meso-2,6-diaminopimeloyl-D-alanyl-D-alanine. UDP-N-acetylmuramoyl-L-alanyl-D-glutamyl-6-carboxy-L-lysyl-D-alanyl-D-alanine + di-trans,poly-cis-Undecaprenyl phosphate <=> UMP + Undecaprenyl-diphospho-N-acetylmuramoyl-L-alanyl-D-glutamyl-meso-2,6-diaminopimeloyl-D-alanyl-D-alanine (R05630, EC 2.7.8.13). Catalysed by phospho-N-acetylmuramoyl-pentapeptide-transferase: BSSP1_I1452.
* Undecaprenyl-diphospho-N-acetylmuramoyl-L-alanyl-D-glutamyl-meso-2,6-diaminopimeloyl-D-alanyl-D-alanine => Undecaprenyl-diphospho-N-acetylmuramoyl-(N-acetylglucosamine)-L-alanyl-D-glutamyl-meso-2,6-diaminopimeloyl-D-alanyl-D-alanine. Undecaprenyl-diphospho-N-acetylmuramoyl-L-alanyl-D-glutamyl-meso-2,6-diaminopimeloyl-D-alanyl-D-alanine + UDP-N-acetyl-alpha-D-glucosamine <=> Undecaprenyl-diphospho-N-acetylmuramoyl-(N-acetylglucosamine)-L-alanyl-D-glutamyl-meso-2,6-diaminopimeloyl-D-alanyl-D-alanine + UDP (R05032, EC 2.4.1.227). Catalysed by UDP-N-acetylglucosamine--N-acetylmuramyl-(pentapeptide) pyrophosphoryl-undecaprenol N-acetylglucosamine transferase: murG.
* UDP-N-acetyl-3-(1-carboxyvinyl)-D-glucosamine => UDP-N-acetylmuramate. UDP-N-acetylmuramate + NADP+ <=> UDP-N-acetyl-3-(1-carboxyvinyl)-D-glucosamine + NADPH + H+ (R03192, EC 1.3.1.98). Catalysed by UDP-N-acetylmuramate dehydrogenase: murB.
* D-Alanine <=> D-Alanyl-D-alanine. ATP + 2 D-Alanine <=> ADP + Orthophosphate + D-Alanyl-D-alanine (R01150, EC 6.3.2.4). Catalysed by D-alanine-D-alanine ligase: BSSP1_I0425, BSSP1_I1446.
* trans,trans-Farnesyl diphosphate => di-trans,poly-cis-Undecaprenyl diphosphate. trans,trans-Farnesyl diphosphate + 8 Isopentenyl diphosphate <=> di-trans,poly-cis-Undecaprenyl diphosphate + 8 Diphosphate (R06447, EC 2.5.1.31). Catalysed by undecaprenyl diphosphate synthase: uppS (BSSP1_I0542).
* di-trans,poly-cis-Undecaprenyl diphosphate => di-trans,poly-cis-Undecaprenyl phosphate. di-trans,poly-cis-Undecaprenyl diphosphate + H2O <=> di-trans,poly-cis-Undecaprenyl phosphate + Orthophosphate (R05627, EC 3.6.1.27). Catalysed by undecaprenyl-diphosphatase: BSSP1_II0997.

Other genes on the map
* BSSP1_I0114: Multimodular transpeptidase-transglycosylase [K05366; EC 2.4.99.28, 3.4.16.4]
* BSSP1_I0711: D-alanyl-D-alanine carboxypeptidase [K07258; EC 3.4.16.4]
* BSSP1_I0786: Multimodular transpeptidase-transglycosylase [K05366; EC 2.4.99.28, 3.4.16.4]
* BSSP1_I1126: Multimodular transpeptidase-transglycosylase [K05366; EC 2.4.99.28, 3.4.16.4]
* penA (BSSP1_I1455): Cell division protein FtsI (Peptidoglycan synthetase) [K03587; EC 3.4.16.4]
* mtgA (BSSP1_II1216): Monofunctional biosynthetic peptidoglycan transglycosylase [K03814; EC 2.4.99.28]

Compounds on the reference map, across all species
UDP-N-acetyl-alpha-D-glucosamine; D-Alanine; trans,trans-Farnesyl diphosphate; UDP-N-acetylmuramoyl-L-alanyl-D-glutamate; D-Alanyl-D-alanine; UDP-N-acetylmuramate; UDP-N-acetylmuramoyl-L-alanine; di-trans,poly-cis-Undecaprenyl diphosphate; UDP-N-acetyl-3-(1-carboxyvinyl)-D-glucosamine; UDPMurNAc(oyl-L-Ala-D-gamma-Glu-L-Lys-D-Ala-D-Ala); MurAc(oyl-L-Ala-D-gamma-Glu-L-Lys-D-Ala-D-Ala)-diphospho-undecaprenol; UDP-N-acetylmuramoyl-L-alanyl-gamma-D-glutamyl-meso-2,6-diaminopimelate; UDP-N-acetylmuramoyl-L-alanyl-D-glutamyl-6-carboxy-L-lysyl-D-alanyl-D-alanine; UDP-N-acetylmuramoyl-L-alanyl-gamma-D-glutamyl-L-lysine; Undecaprenyl-diphospho-N-acetylmuramoyl-(N-acetylglucosamine)-L-alanyl-gamma-D-glutamyl-L-lysyl-D-alanyl-D-alanine; Undecaprenyl-diphospho-N-acetylmuramoyl-(N-acetylglucosamine)-L-alanyl-D-isoglutaminyl-L-lysyl-D-alanyl-D-alanine; Undecaprenyl-diphospho-N-acetylmuramoyl-(N-acetylglucosamine)-L-alanyl-D-isoglutaminyl-L-lysyl-(glycyl)5-D-alanyl-D-alanine; Crosslinked peptidoglycan; Undecaprenyl-diphospho-N-acetylmuramoyl-L-alanyl-D-glutamyl-meso-2,6-diaminopimeloyl-D-alanyl-D-alanine; Undecaprenyl-diphospho-N-acetylmuramoyl-(N-acetylglucosamine)-L-alanyl-D-glutamyl-meso-2,6-diaminopimeloyl-D-alanyl-D-alanine; Undecaprenyl-diphospho-N-acetylmuramoyl-(N-acetylglucosamine)-L-alanyl-D-isoglutaminyl-L-lysyl-(glycyl)-D-alanyl-D-alanine; Undecaprenyl-diphospho-N-acetylmuramoyl-(N-acetylglucosamine)-L-alanyl-D-isoglutaminyl-L-lysyl-(glycyl)3-D-alanyl-D-alanine; Undecaprenyl-diphospho-N-acetylmuramoyl-(N-acetylglucosamine)-L-alanyl-gamma-D-glutamyl-L-lysyl-(L-alanyl-L-alanyl)-D-alanyl-D-alanine; Undecaprenyl-diphospho-N-acetylmuramoyl-(N-acetylglucosamine)-L-alanyl-gamma-D-glutamyl-L-lysyl-(L-alanyl)-D-alanyl-D-alanine; di-trans,poly-cis-Undecaprenyl phosphate; di-trans,poly-cis-Undecaprenol; UDP-N-acetyl-alpha-D-muramoyl-L-alanyl-L-glutamate

Related pathways
* D-Amino acid metabolism; Amino sugar and nucleotide sugar metabolism; Terpenoid backbone biosynthesis
